Milne2011 - Genome-scale metabolic network of Clostridium beijerinckii (iCB925) (MathCancer/PhysiCell): Pyruvate metabolism
Organism: an organism or community that the file does not name
6 reactions and 17 genes.
The model file names no subsystems; reactions are grouped by the subsystem or pathway that their identifiers have in BiGG, VMH, KEGG or MetaCyc, so a group may be only a fragment of its pathway.

reaction | equation | compartment | EC | gene rule | PMID
Acetaldehyde dehydrogenase (acetylating) | acald + coa + nad <-> accoa + h + nadh | cytoplasm | 1.2.1.10 | Cbei_0305 or Cbei_1722 or Cbei_2181 | -
D-Lactaldehyde NAD+ oxidoreductase (glutathione-formylating) | h + lgt-S + nadh -> gthrd + lald-D + nad | cytoplasm | - | Cbei_1464 | -
Lactaldehyde dehydrogenase, mitochondrial | h2o + lald-D + nad -> 2 h + lac-D + nadh | cytoplasm | 1.2.1.23, 1.2.1.3 | Cbei_0729 or Cbei_4936 or Cbei_2282 or Cbei_0727 | -
D-lactate dehydrogenase | lac-D + nad -> h + nadh + pyr | cytoplasm | 1.1.1.28 | Cbei_1506 | -
Pyruvate formate lyase | coa + pyr -> accoa + for | cytoplasm | 2.3.1.54 | Cbei_1011 or Cbei_4061 or Cbei_1009 or Cbei_0705 or Cbei_0315 | -
POR4 | coa + fdxox + pyr -> accoa + co2 + fdxrd + h | cytoplasm | - | Cbei_1853 or Cbei_4318 or Cbei_1458 | -

Genes: Cbei_0305, Cbei_1722, Cbei_2181, Cbei_1464, Cbei_0729, Cbei_4936, Cbei_2282, Cbei_0727, Cbei_1506, Cbei_1011, Cbei_4061, Cbei_1009, Cbei_0705, Cbei_0315, Cbei_1853, Cbei_4318, Cbei_1458